One subsystem of 1041522.3 (emmamglass/ProbioticsAndWomensHealth), a genome-scale metabolic model of Mycobacterium colombiense CECT 3035: 27 reactions and 35 genes.
The model file names no subsystems; reactions are grouped by the subsystem or pathway that their identifiers have in BiGG, VMH, KEGG or MetaCyc, so a group may be only a fragment of its pathway.
Identifiers like rop:ROP_30000 are KEGG genes, often of other species, which seem to stand in for this genome's matching genes.

- Mercaptopyruvate + Sulfite <-> Pyruvate + H2S2O3 in the cytosol. 3-Mercaptopyruvate:cyanide sulfurtransferase (EC 2.8.1.2), encoded by rop:ROP_30000 or myo:OEM_41460 or gob:Gobs_1776 or bri:FDF13_08965 or myo:OEM_19010 or mit:OCO_06610.
- L-Cystine + H2O <-> Thiocysteine + NH3 + Pyruvate in the cytosol. L-Cystine L-Cysteine-Lyase (Deaminating) (EC 4.4.1.1, 4.4.1.8), encoded by tta:Theth_1508 or mmal:CKJ54_09235 or mia:OCU_36940.
- (2R)-3-Sulfolactate + NAD <-> 3-Sulfopyruvate + NADH + H+ in the cytosol. (R)-2-hydroxyacid:NAD+ oxidoreductase (EC 1.1.1.272, 1.1.1.337), encoded by mshg:MSG_03761.
- 2-Oxoglutarate + L-Cysteate <-> L-Glutamate + 3-Sulfopyruvate in the cytosol. L-Cysteate:2-oxoglutarate aminotransferase (EC 2.6.1.1), encoded by dge:Dgeo_1627.
- 2-Oxoglutarate + 3-Sulfinoalanine <-> 3-Sulfinopyruvate + L-Glutamate in the cytosol. 3-Sulfino-L-Alanine:2-Oxoglutarate Aminotransferase (EC 2.6.1.1), encoded by dge:Dgeo_1627.
- L-Glutamate + Mercaptopyruvate <-> 2-Oxoglutarate + L-Cysteine in the cytosol. CGT (EC 2.6.1.1, 2.6.1.3), encoded by dge:Dgeo_1627.
- H2O + L-Cysteine -> NH3 + Pyruvate + H+ + H2S in the cytosol. L-Cysteine Hydrogen-Sulfide-Lyase (Deaminating; Pyruvate-Forming) (EC 4.1.99.1, 4.4.1.1, 4.4.1.28), encoded by tta:Theth_1508 or mmal:CKJ54_09235 or mia:OCU_36940.
- H2S + O-Acetyl-L-serine -> Acetate + L-Cysteine in the cytosol. Cysteine Synthase (EC 2.5.1.47, 2.5.1.65), encoded by mpa:MAP_2123 or mit:OCO_03890 or pfla:Pflav_073950.
- O-Acetyl-L-homoserine + L-Cysteine -> Acetate + H+ + Cystathionine in the cytosol. O-Acetyl-L-Homoserine Succinate-Lyase (Adding Cysteine) (EC 2.5.1.48), encoded by mmm:W7S_05425.
- L-Cysteine + O-Succinyl-L-homoserine -> Succinate + H+ + (2R)-2-azaniumyl-4-{[(2R)-2-azaniumyl-2-carboxylatoethyl]sulfanyl}butanoate in the cytosol. O-Succinylhomoserine (Thiol)-Lyase (EC 2.5.1.48, 4.2.99.9), encoded by mmm:W7S_05425.
- (2R)-2-azaniumyl-4-{[(2R)-2-azaniumyl-2-carboxylatoethyl]sulfanyl}butanoate + H2O -> NH3 + Pyruvate + Homocysteine in the cytosol. Beta-cystathionase (EC 4.4.1.8), encoded by tta:Theth_1508 or mmal:CKJ54_09235.
- Homocysteine + S-Adenosyl-L-methionine -> S-Adenosyl-homocysteine + L-Methionine + H+ in the cytosol. S-Adenosyl-L-methionine:L-homocysteine S-methyltransferase (EC 2.1.1.10), encoded by mir:OCQ_15390.
- DNA cytosine + S-Adenosyl-L-methionine <-> DNA 5-methylcytosine + S-Adenosyl-homocysteine + H+ in the cytosol. DNA (cytosine-5-)-methyltransferase (EC 2.1.1.37), encoded by ank:AnaeK_3948 or cfc:CFLV_04935.
- H2O + S-Adenosyl-homocysteine <-> Homocysteine + Adenosine in the cytosol. ADENOSYLHOMOCYSTEINASE-RXN (EC 3.3.1.1), encoded by mit:OCO_40700 or osp:Odosp_1429.
- 5-Methyltetrahydrofolate + Homocysteine <-> L-Methionine + Tetrahydrofolate in the cytosol. 5-Methyltetrahydrofolate:L-homocysteine S-methyltransferase (EC 2.1.1.13), encoded by mit:OCO_23810 or daa:AKL17_2636.
- H2O + L-Methionine + trdox <-> L-Methionine S-oxide + trdrd in the cytosol. L-methionine:oxidized-thioredoxin S-oxidoreductase (EC 1.8.4.13, 1.8.4.14), encoded by mpo:Mpop_3912.
- H2O + ATP + L-Methionine -> Phosphate + PPi + S-Adenosyl-L-methionine + H+ in the cytosol. Methionine Adenosyltransferase (EC 2.5.1.6), encoded by mmal:CKJ54_15020.
- Homocysteine + 5-Methyltetrahydropteroyltri-L-glutamate -> L-Methionine + Tetrahydropteroyltri-L-glutamate in the cytosol. 5-Methyltetrahydropteroyltriglutamate---Homocysteine S-Methyltransferase (EC 2.1.1.14), encoded by mfj:MFLOJ_47800.
- O2 + L-Cysteine <-> H+ + 3-Sulfinoalanine in the cytosol. Cysteine Dioxygenase (EC 1.13.11.20), encoded by msd:MYSTI_00948.
- H2S + O-Acetyl-L-homoserine -> Acetate + Homocysteine in the cytosol. O-Acetyl-L-Homoserine:Hydrogen Sulfide S-(3-Amino-3-Carboxypropyl)Transferase (EC 2.5.1.49, 4.2.99.10), encoded by mav:MAV_4315.
- methylthioribose-1-phosphate + Adenine -> 5-Methylthioadenosine + Phosphate in the cytosol. S-Methyl-5'-Thioadenosine:Phosphate S-Methyl-5-Thio-Alpha-D-Ribosyl-Transferase (EC 2.4.2.28), encoded by mmal:CKJ54_21420 or tmr:Tmar_1098 or thef:E1B22_09150.
- S-Adenosylmethioninamine + Putrescine <-> H+ + 5-Methylthioadenosine + Spermidine in the cytosol. Putrescine Aminopropyltransferase (EC 2.5.1.16), encoded by mmm:W7S_16615.
- H+ + 5-Methylthioadenosine + Spermine <-> Spermidine + S-Adenosylmethioninamine in the cytosol. S-Adenosylmethioninamine:Spermidine 3-Aminopropyltransferase (EC 2.5.1.16, 2.5.1.22), encoded by mmm:W7S_16615.
- Acetyl-CoA + L-Serine <-> CoA + O-Acetyl-L-serine in the cytosol. Serine Acetyltransferase (EC 2.3.1.30), encoded by mit:OCO_20330 or mkn:MKAN_08710 or mem:Memar_0453.
- Succinyl-CoA + L-Homoserine -> CoA + O-Succinyl-L-homoserine in the cytosol. Homoserine O-Succinyltransferase (EC 2.3.1.46), encoded by mit:OCO_41820.
- O-Succinyl-L-homoserine + H2O -> NH3 + Succinate + H+ + 2-Oxobutyrate in the cytosol. METBALT-RXN (EC 2.5.1.48, 4.3.1.-), encoded by mmm:W7S_05425.
- Acetyl-CoA + L-Homoserine -> CoA + O-Acetyl-L-homoserine in the cytosol. Acetyl-CoA:L-homoserine O-acetyltransferase (EC 2.3.1.31), encoded by mit:OCO_41820.

Genes: rop:ROP_30000, myo:OEM_41460, gob:Gobs_1776, bri:FDF13_08965, myo:OEM_19010, mit:OCO_06610, mir:OCQ_15390, ank:AnaeK_3948, cfc:CFLV_04935, mshg:MSG_03761, mmal:CKJ54_21420, tmr:Tmar_1098, thef:E1B22_09150, mpa:MAP_2123, mit:OCO_03890, pfla:Pflav_073950, mit:OCO_20330, mkn:MKAN_08710, mem:Memar_0453, tta:Theth_1508, mmal:CKJ54_09235, mia:OCU_36940, mpo:Mpop_3912, mit:OCO_23810, daa:AKL17_2636, mmm:W7S_05425, mit:OCO_41820, msd:MYSTI_00948, mmal:CKJ54_15020, mav:MAV_4315, dge:Dgeo_1627, mfj:MFLOJ_47800, mit:OCO_40700, osp:Odosp_1429, mmm:W7S_16615

Subsystem: Cysteine and methionine metabolism